Cardiolipin Biosynthesis CL(a-13:0/15:0/18:0/i-24:0) (SMP0311192)

Organism: Mus musculus
Category: Metabolite Pathway / Metabolic

Summary:
Cardiolipin (CL) is an important component of the inner mitochondrial membrane where it constitutes about 20% of the total lipid composition. It is essential for the optimal function of numerous enzymes that are involved in mitochondrial energy metabolism (Wikipedia). Cardiolipin biosynthesis occurs mainly in the mitochondria, but there also exists an alternative synthesis route for CDP-diacylglycerol that takes place in the endoplasmic reticulum. This second route may supplement this pathway. All membrane-localized enzymes are coloured dark green in the image. First, dihydroxyacetone phosphate (or glycerone phosphate) from glycolysis is used by the cytosolic enzyme glycerol-3-phosphate dehydrogenase [NAD(+)] to synthesize sn-glycerol 3-phosphate. Second, the mitochondrial outer membrane enzyme glycerol-3-phosphate acyltransferase esterifies an acyl-group to the sn-1 position of sn-glycerol 3-phosphate to form 1-acyl-sn-glycerol 3-phosphate (lysophosphatidic acid or LPA). Third, the enzyme 1-acyl-sn-glycerol-3-phosphate acyltransferase converts LPA into phosphatidic acid (PA or 1,2-diacyl-sn-glycerol 3-phosphate) by esterifying an acyl-group to the sn-2 position of the glycerol backbone. PA is then transferred to the inner mitochondrial membrane to continue cardiolipin synthesis. Fourth, magnesium-dependent phosphatidate cytidylyltransferase catalyzes the conversion of PA into CDP-diacylglycerol. Fifth, CDP-diacylglycerol--glycerol-3-phosphate 3-phosphatidyltransferase synthesizes phosphatidylglycerophosphate (PGP). Sixth, phosphatidylglycerophosphatase and protein-tyrosine phosphatase dephosphorylates PGP to form phosphatidylglycerol (PG). Last, cardiolipin synthase catalyzes the synthesis of cardiolipin by transferring a phosphatidyl group from a second CDP-diacylglycerol to PG. It requires a divalent metal cation cofactor.

References:
PMID 3027100, PMID 3755721, PMID 3015943, PMID 1721057, PMID 16682971, PMID 16141072